One subsystem of SRR9220395.asm1 (Gibbons-Lab/2021_microbiome_course_data), a genome-scale metabolic model of an organism or community that the file does not name: 14 reactions and 18 genes.
The model file names no subsystems; reactions are grouped by the subsystem or pathway that their identifiers have in BiGG, VMH, KEGG or MetaCyc, so a group may be only a fragment of its pathway.

1. 2-dehydro-3-deoxy-phosphogluconate aldolase, EC 4.1.2.14, 4.1.2.55
   2-Dehydro-3-deoxy-D-gluconate 6-phosphate => Glyceraldehyde 3-phosphate + Pyruvate  (cytosol)
   Genes: k141_109_15 or k141_31_27

2. Transketolase, EC 2.2.1.1
   Alpha-D-Ribose 5-phosphate + D-Xylulose 5-phosphate <=> Glyceraldehyde 3-phosphate + Sedoheptulose 7-phosphate  (cytosol)
   Genes: k141_46_51

3. Transketolase, EC 2.2.1.1
   D-Erythrose 4-phosphate + D-Xylulose 5-phosphate <=> D-Fructose 6-phosphate + Glyceraldehyde 3-phosphate  (cytosol)
   Genes: k141_46_51

4. Phosphofructokinase (s7p), EC 2.7.1.11
   ATP + Sedoheptulose 7-phosphate => ADP + H+ + Sedoheptulose 1,7-bisphosphate  (cytosol)
   Genes: k141_28_2

5. Sedoheptulose 1,7-bisphosphate D-glyceraldehyde-3-phosphate-lyase, EC 4.1.2.13
   Sedoheptulose 1,7-bisphosphate <=> Dihydroxyacetone phosphate + D-Erythrose 4-phosphate  (cytosol)
   Genes: k141_100_10 or k141_24_1 or k141_27_6

6. Sedoheptulose-bisphosphatase, EC 3.1.3.11, 3.1.3.37
   H2O + Sedoheptulose 1,7-bisphosphate => Phosphate + Sedoheptulose 7-phosphate  (cytosol)
   Genes: k141_124_13

7. Glucose 6-phosphate dehydrogenase, EC 1.1.1.363, 1.1.1.49
   D-Glucose 6-phosphate + NADP+ <=> 6-phospho-D-glucono-1,5-lactone + H+ + NADPH  (cytosol)
   Genes: k141_220_1

8. 6-phosphogluconolactonase, EC 3.1.1.31
   6-phospho-D-glucono-1,5-lactone + H2O => 6-Phospho-D-gluconate + H+  (cytosol)
   Genes: k141_166_22 or k141_197_66 or k141_220_1

9. Phosphogluconate dehydrogenase, EC 1.1.1.351, 1.1.1.44
   6-Phospho-D-gluconate + NADP+ => CO2 + NADPH + D-Ribulose 5-phosphate  (cytosol)
   Genes: k141_80_4

10. Ribulose 5-phosphate 3-epimerase, EC 5.1.3.1
   D-Ribulose 5-phosphate <=> D-Xylulose 5-phosphate  (cytosol)
   Genes: k141_8_7 or k141_9_11 or k141_9_23

11. Ribose-5-phosphate isomerase, EC 5.3.1.6
   Alpha-D-Ribose 5-phosphate <=> D-Ribulose 5-phosphate  (cytosol)
   Genes: k141_24_11

12. Glucose 6 phosphate isomerase, EC 5.1.3.15, 5.3.1.9
   D-Glucose 6-phosphate <=> Beta D glucose 6 phosphate  (cytosol)
   Genes: k141_218_1

13. Beta-D-Glucose-6-phosphate NADP+ 1-oxoreductase, EC 1.1.1.363, 1.1.1.49
   Beta D glucose 6 phosphate + NADP+ => 6-phospho-D-glucono-1,5-lactone + H+ + NADPH  (cytosol)
   Genes: k141_220_1

14. PPM2_2
   2-deoxy-alpha-D-ribose 1-phosphate => 2-Deoxy-D-ribose 5-phosphate + 2 H+  (cytosol)
   Genes: k141_24_16

Subsystem: Pentose phosphate pathway